AGORA2 Staphylococcus aureus HI049C, a genome-scale metabolic model of Staphylococcus aureus HI049C: subsystems with one or two reactions

1. Salicylate hydroxylase (EC 1.14.13.1)
   1-Hydroxy-2-naphthoate + 2 proton + Nicotinamide adenine dinucleotide - reduced + O2 -> 1,2-Naphthalenediol + Carbon dioxide + Water + Nicotinamide adenine dinucleotide  (cytosol)
   Genes: SW5_RS15540
2. salicylate,NADH:oxygen oxidoreductase (1-hydroxylating, decarboxylating), EC 1.14.13.1
   proton + Nicotinamide adenine dinucleotide - reduced + O2 + Salicylic acid, o-Hydroxybenzoic acid -> Catechol + Carbon dioxide + Water + Nicotinamide adenine dinucleotide  (cytosol)
   Genes: SW5_RS15540
Subsystem: Polycyclic aromatic hydrocarbon degradation

1. 4-oxalocrotonate tautomerase, EC 5.3.2.6
   2-Hydroxymuconate <-> 4-Oxalocrotonate  (cytosol)
   Genes: SW5_RS10510
Subsystem: Benzoate degradation

1. 4-Nitrophenyl phosphate phosphohydrolase, EC 3.1.3.1, 3.1.3.2, 3.1.3.41
   4-nitrophenyl phosphate(2-) + Water -> proton + hydrogenphosphate + 4-Hydroxynitrobenzene, p-Nitrophenol  (cytosol)
   Genes: SW5_RS17115
2. Acylamide aminohydrolase, EC 3.5.1.4
   Benzamide + Water -> benzoate + Ammonium  (cytosol)
   Genes: SW5_RS14160
Subsystem: Aminobenzoate degradation

1. D-arabino-3-Hexulose 6-phosphate formaldehyde-lyase, EC 4.1.2.43
   formaldehyde + D-ribulose 5-phosphate(2-) <-> D-arabino-6-Phospho-hex-3-ulose  (cytosol)
   Genes: SW5_RS06840
2. 6-phospho-3-hexuloisomerase, EC 5.3.1.27
   D-arabino-6-Phospho-hex-3-ulose <-> D-Fructose 6-phosphate  (cytosol)
   Genes: SW5_RS06845
Subsystem: Methane metabolism

1. Cytochrome Cbb3 oxidase (Ubiquinol), EC 1.10.3.10
   4 proton [cytosol] + 0.5 O2 [cytosol] + Ubiquinol-8 [cytosol] -> Water [cytosol] + 4 proton [extracellular space] + Ubiquinone-8 [cytosol]
   Genes: 1157000.3.977_10.peg or 1157000.3.978_9.peg or 1157000.3.979_11.peg or 1157000.3.980_12.peg
2. Inorganic Diphosphatase, EC 3.6.1.1
   Water + Diphosphate -> proton + 2 hydrogenphosphate  (cytosol)
   Genes: SW5_RS13690
Subsystem: Oxidative phosphorylation

1. glutamyl-tRNA reductase, EC 1.2.1.70
   L-Glutamyl-tRNA(Glu) + proton + Nicotinamide adenine dinucleotide phosphate - reduced -> L-Glutamate 1-semialdehyde + Nicotinamide adenine dinucleotide phosphate + tRNA (Glu)  (cytosol)
   Genes: SW5_RS12280
2. Glutamyl-tRNA synthetase, EC 6.1.1.17
   ATP + L-glutamate + tRNA (Glu) -> AMP + L-Glutamyl-tRNA(Glu) + Diphosphate  (cytosol)
   Genes: SW5_RS06630
Subsystem: tRNA Charging

1. Carboxylic Acid Dissociation, EC 4.2.1.1
   Carbon dioxide + Water <-> proton + Bicarbonate  (cytosol)
Subsystem: Miscellaneous

1. Cystathionine Gamma-Lyase, EC 4.4.1.1
   Water + selenomethionine <-> 2-Oxobutanoate + Methaneselenol + Ammonium  (cytosol)
   Genes: 1157000.3.430.peg
Subsystem: Selenoamino acid metabolism

1. isochorismatase, EC 3.3.2.1
   Water + Isochorismate -> 2,3-Dihydro-2,3-dihydroxybenzoate + Pyruvate  (cytosol)
   Genes: SW5_RS17210
Subsystem: Biosynthesis of siderophore group nonribosomal peptides

1. nitric oxide dioxygenase, EC 1.14.12.17
   Nicotinamide adenine dinucleotide - reduced + 2 Nitric oxide + 2 O2 -> proton + Nicotinamide adenine dinucleotide + 2 Nitrate  (cytosol)
   Genes: 1157000.3.222_87.peg
2. nitric oxide dioxygenase, EC 1.14.12.17
   Nicotinamide adenine dinucleotide phosphate - reduced + 2 Nitric oxide + 2 O2 -> proton + Nicotinamide adenine dinucleotide phosphate + 2 Nitrate  (cytosol)
   Genes: 1157000.3.222_87.peg
Subsystem: Nitrogen metabolism

1. RE1944, EC 2.3.1.65
   ATP + Lipoate <-> lipoyl-AMP(1-) + Diphosphate  (cytosol)
   Genes: SW5_RS05685 or SW5_RS08825
Subsystem: Lipoate metabolism

1. sulfite reductase (NADPH2), EC 1.8.1.2
   5 proton + 3 Nicotinamide adenine dinucleotide phosphate - reduced + Sulfite -> 3 Water + Hydrogen sulfide + 3 Nicotinamide adenine dinucleotide phosphate  (cytosol)
   Genes: 1157000.3.2594_15.peg
2. Thioredoxin reductase (EC 1.8.1.9)
   proton + Nicotinamide adenine dinucleotide phosphate - reduced + Oxidized thioredoxin <-> Nicotinamide adenine dinucleotide phosphate + Reduced thioredoxin  (cytosol)
   Genes: SW5_RS15880 or SW5_RS07910 or SW5_RS11080
Subsystem: Sulfur metabolism

1. Peptide-methionine thioredoxin-disulfide S-oxidoreductase
   Water + Peptide-L-methionine + Oxidized thioredoxin <-> Peptide-L-methionine (R)-S-oxide + Reduced thioredoxin  (cytosol)
   Genes: SW5_RS10815
Subsystem: Others